Organism: Lautropia mirabilis ATCC 51599
Category: Metabolite Pathway / Metabolic
Propagated by homology from SMP0000833

## Summary
Asparagine is an amino acid used in protein synthesis, specifically the biosynthesis of glycoproteins. In E.coli, L-asparagine can be synthesized from L-aspartic acid by either utilizing asparagine synthetase B with L-glutamine or ammonia. Both reactions are driven by ATP however the reaction with ammonia utilizes both asparagine synthetase B and aspartate-ammonia ligase.

Pathway: Asparagine Biosynthesis (SMP0394588)